Pathway: Carbon fixation pathways in prokaryotes - Clostridium perfringens SM101
KEGG pathway cpr00720
Organism: Clostridium perfringens SM101 (Prokaryotes > Bacteria > Clostridia > Clostridium)
Projected from a reference pathway through KEGG orthologs, so not all of it need apply to this organism.
Class: Metabolism > Energy metabolism

Carbon fixation is an important pathway for autotrophs living in various environments. Plants and cyanobacteria fix CO2 as organic compounds using solar energy mainly by the reductive pentose phosphate cycle (also called Calvin cycle, Calvin-Benson cycle, or Calvin-Benson-Bassham cycle). There are, at least, five additional carbon fixation pathways known to exist in autotrophic bacteria and archaea, which differ in reducing compounds, energy source, and oxygen sensitivity of enzymes. (i) The reductive citric acid cycle (Arnon-Buchanan cycle) is found in microaerophiles and anaerobes, such as green sulfur bacteria. In one complete turn of this cycle, four molecules of CO2 are fixed by the enzymes that are sensitive to oxygen, resulting in the production of one molecule of oxaloacetate, which is itself an intermediate of the cycle. (ii) The reductive acetyl-CoA pathway (Wood-Ljungdahl pathway) is found in strictly anaerobic bacteria and archaea (Proteobacteria, Planctomycetes, Spirochaetes, and Euryarchaeota), some of which are methane-forming. A bifunctional enzyme, carbon monoxide dehydrogenase/acetyl-CoA synthase, catalyzes the reactions from CO2 to CO and from CO2 to a methyl group, and then to generate acetyl-CoA. (iii) The 3-hydroxypropionate bicycle is found in some green non-sulphur bacteria of the family Chloroflexaceae. In one complete turn of this bicycle, three molecules of bicarbonate are converted into one molecule of pyruvate. In addition, this bicycle provides the secondary benefit of useful intermediates for biosynthesis: acetyl-CoA, glyoxylate, and succinyl-CoA. (iv) The hydroxypropionate-hydroxybutyrate cycle is found in aerobic Crenarchaeota, Acidianus, Metallosphaera, and Sulfolobales. Some of the intermediates and the carboxylation reactions are the same as in the 3-hydroxypropionate bicycle. One complete turn of this cycle generates two molecules of acetyl-CoA, one of which is reutilized in the the cycle and the other is removed for cell material biosynthesis. (v) The dicarboxylate-hydroxybutyrate cycle was named after its intermediates: succinate (a kind of dicarboxylate) and hydroxybutyrate. This cycle has been found only in Ignicoccus hospitals, a strictly anaerobic hyperthermophilic archaea. Recent genome study suggests that this cycle may exist in Desulfurococcales (to which Ignicoccus belongs) and Thermoproteales (a taxon close to the origin of archaea). The first half of the cycle, from acetyl-CoA to succinate-CoA, corresponds to the reductive citric acid cycle and the latter half of the cycle, from succinate-CoA to two molecules of acetyl-CoA, corresponds to the hydroxypropionate-hydroxybutyrate cycle.

## Phosphate acetyltransferase-acetate kinase pathway, acetyl-CoA => acetate (module M00579, complete in this genome)
1) Acetyl-CoA <=> Acetyl phosphate. Acetyl-CoA + Orthophosphate <=> CoA + Acetyl phosphate (R00230, EC 2.3.1.8). Catalysed by phosphate acetyltransferase: pta (CPR_1696).
2) Acetyl phosphate <=> Acetate. ATP + Acetate <=> ADP + Acetyl phosphate (R00315, EC 2.7.2.1). Catalysed by acetate kinase: ackA_1 (CPR_0206), ackA_2 (CPR_1695).

## Further reactions
- Acetyl-CoA => Malonyl-CoA. ATP + Acetyl-CoA + HCO3- <=> ADP + Orthophosphate + Malonyl-CoA (R00742, EC 6.4.1.2). Catalysed by acetyl-CoA carboxylase, biotin carboxylase subunit: accC (CPR_1142); acetyl-CoA carboxylase carboxyl transferase subunit alpha: accA (CPR_1144); acetyl-CoA carboxylase carboxyl transferase subunit beta: accD (CPR_1143); acetyl-CoA carboxylase biotin carboxyl carrier protein: accB (CPR_1140).
- Acetoacetyl-CoA => Acetyl-CoA. 2 Acetyl-CoA <=> CoA + Acetoacetyl-CoA (R00238, EC 2.3.1.9). Catalysed by acetyl-CoA C-acetyltransferase: CPR_2170.
- Acetyl-CoA => Pyruvate. 2 Reduced ferredoxin + Acetyl-CoA + CO2 + 2 H+ <=> 2 Oxidized ferredoxin + Pyruvate + CoA (R01196, EC 1.2.7.1). Catalysed by pyruvate-ferredoxin/flavodoxin oxidoreductase: nifJ (CPR_2032).
- Acetyl-CoA => Pyruvate. Pyruvate + CoA + Oxidized flavodoxin <=> Acetyl-CoA + CO2 + Reduced flavodoxin (R10866, EC 1.2.8.1). Catalysed by pyruvate-ferredoxin/flavodoxin oxidoreductase: nifJ.
- Pyruvate => Phosphoenolpyruvate. ATP + Pyruvate + Orthophosphate <=> AMP + Phosphoenolpyruvate + Diphosphate (R00206, EC 2.7.9.1). Catalysed by pyruvate, orthophosphate dikinase: ppdK (CPR_1983).
- Phosphoenolpyruvate => Oxaloacetate. Orthophosphate + Oxaloacetate <=> H2O + Phosphoenolpyruvate + CO2 (R00345, EC 4.1.1.31). Catalysed by phosphoenolpyruvate carboxylase: ppcA (CPR_1157).
- CO2 => CO. CO + H2O + 2 Oxidized ferredoxin <=> CO2 + 2 Reduced ferredoxin + 2 H+ (R07157, EC 1.2.7.4). Catalysed by anaerobic carbon-monoxide dehydrogenase iron sulfur subunit: narB (CPR_1766).
- Formate + Tetrahydrofolate => 10-Formyltetrahydrofolate. Tetrahydrofolate + Formate + ATP <=> ADP + Orthophosphate + 10-Formyltetrahydrofolate (R00943, EC 6.3.4.3). Catalysed by formate--tetrahydrofolate ligase: fhs (CPR_2471).
- 10-Formyltetrahydrofolate => 5,10-Methenyltetrahydrofolate. 5,10-Methenyltetrahydrofolate + H2O <=> 10-Formyltetrahydrofolate + H+ (R01655, EC 3.5.4.9). Catalysed by methylenetetrahydrofolate dehydrogenase (NADP+) / methenyltetrahydrofolate cyclohydrolase: folD (CPR_1791); methenyltetrahydrofolate cyclohydrolase: CPR_1837.
- 5,10-Methenyltetrahydrofolate => 5,10-Methylenetetrahydrofolate. 5,10-Methylenetetrahydrofolate + NADP+ <=> 5,10-Methenyltetrahydrofolate + NADPH (R01220, EC 1.5.1.5). Catalysed by methylenetetrahydrofolate dehydrogenase (NADP+) / methenyltetrahydrofolate cyclohydrolase: folD.

## Modules complete in this genome
- Phosphate acetyltransferase-acetate kinase pathway, acetyl-CoA => acetate (M00579)
